Model Exported from COBRA Toolbox (emilpaulitz/PCM): Phylloquinone biosynthesis
Organism: an organism or community that the file does not name
13 reactions and 2 genes.

1. phylloquinone:oxidized-dithiothreitol oxidoreductase (R03511), EC 1.17.4.4
   Dithiothreitol + Vitamin K1 epoxide + 0.447825 prot_standard → H2O, water + Oxidized dithiothreitol + Phylloquinone  (chloroplast)

2. 1,4-dihydroxy-2-naphthoyl-CoA hydrolase (R07262), EC 3.1.2.28
   H2O, water + 1,4-Dihydroxy-2-naphthoyl-CoA + 0.447825 prot_standard → 4 H+, proton + 1,4-Dihydroxy-2-naphthoate + CoA  (chloroplast)

3. O-succinylbenzoate:CoA ligase (AMP-forming) (R04030), EC 6.2.1.26
   Adenosine 5-triphosphate + 3 H+, proton + 2-Succinylbenzoate + CoA + 6.56457 prot_Q8VYJ1 → Adenosine 5-monophosphate + Diphosphate, Pyrophosphate + 2-Succinylbenzoyl-CoA  (chloroplast)
   Genes: At1g30520
   Note: Imported from aragem model, gpr from Uniprot

4. 4-(2-carboxyphenyl)-4-oxobutanoyl-CoA dehydratase (cyclizing) (R07263), EC 4.1.3.36
   2-Succinylbenzoyl-CoA + 0.447825 prot_standard → H2O, water + 1,4-Dihydroxy-2-naphthoyl-CoA  (chloroplast)
   Note: Evidence and GPR from Uniprot or BRENDA

5. (reversible) (R12254_REV)
   2 H2O, water + 2 2-Carboxy-1,4-naphthoquinone + 0.447825 prot_standard → O2, oxygen + 2 1,4-Dihydroxy-2-naphthoate  (chloroplast)
   Note: Modified to account for stoichiometry; Mechanism unknown

6. peptidyl-glutamate 4-carboxylase (2-methyl-3-phytyl-1,4-naphthoquinone-epoxidizing) (R05144), EC 4.1.1.90
   O2, oxygen + Phylloquinol + Gla protein precursor + CO2, carbon dioxide + 0.447825 prot_standard → H2O, water + Vitamin K1 epoxide + Gla protein  (chloroplast)

7. recycling of Gla protein precursor; mechanism unknown; required for phylloquinone biosynthesis (glaProt_h)
   Gla protein + 0.447825 prot_standard → Gla protein precursor + CO2, carbon dioxide  (chloroplast)

8. R12254
   O2, oxygen + 2 1,4-Dihydroxy-2-naphthoate + 0.447825 prot_standard → 2 H2O, water + 2 2-Carboxy-1,4-naphthoquinone  (chloroplast)
   Note: Modified to account for stoichiometry; Mechanism unknown

9. 1,4-dihydroxy-2-naphthoyl-CoA hydrolase (reversible) (R07262_REV), EC 3.1.2.28
   4 H+, proton + 1,4-Dihydroxy-2-naphthoate + CoA + 0.447825 prot_standard → H2O, water + 1,4-Dihydroxy-2-naphthoyl-CoA  (chloroplast)

10. 2-succinyl-5-enolpyruvyl-6-hydroxy-3-cyclohexene-1-carboxylate synthase (R08165), EC 2.2.1.9
   alpha-Ketoglutarate, 2-Oxoglutarate + 2 H+, proton + Isochorismate + 1056.57 prot_Q15KI9 → 2-Succinyl-5-enolpyruvyl-6-hydroxy-3-cyclohexene-1-carboxylate + CO2, carbon dioxide  (chloroplast)
   Genes: At1g68890/At1g68900
   Note: Imported from aragem model, gpr from Uniprot

11. 2-succinyl-6-hydroxy-2,4-cyclohexadiene-1-carboxylate synthase (R08166), EC 4.2.99.20
   2-Succinyl-5-enolpyruvyl-6-hydroxy-3-cyclohexene-1-carboxylate + 0.316337 prot_Q15KI9 → Pyruvate + H+, proton + (1R,6R)-6-Hydroxy-2-succinylcyclohexa-2,4-diene-1-carboxylate  (chloroplast)
   Genes: At1g68890/At1g68900
   Note: Imported from aragem model, gpr from Uniprot

12. dithiothreitol reductase; mechanism unknown; required forphylloquinone biosynthesis (red_dThThr_h)
   NADPH + H+, proton + Oxidized dithiothreitol + 0.447825 prot_standard → NADP+ + Dithiothreitol  (chloroplast)

13. (1R,6R)-6-hydroxy-2-succinylcyclohexa-2,4-diene-1-carboxylate hydrolyase (2-succinylbenzoate-forming) (R04031), EC 4.2.1.113
   (1R,6R)-6-Hydroxy-2-succinylcyclohexa-2,4-diene-1-carboxylate + 0.433019 prot_Q15KI9 → H2O, water + 2-Succinylbenzoate  (chloroplast)
   Genes: At1g68890/At1g68900
   Note: Imported from aragem model, gpr from Uniprot

Genes: At1g30520, At1g68890/At1g68900